Carbon fixation in photosynthetic organisms in Gordonia bronchialis (strain ATCC 25592 / DSM 43247 / JCM 3198 / NCTC 10667)
Subsystem of Path2Models BMID000000140559, a genome-scale metabolic model of Gordonia bronchialis (strain ATCC 25592 / DSM 43247 / JCM 3198 / NCTC 10667). It holds 18 reactions and 27 genes.
The model assigns no subsystems; reactions are grouped by the KEGG pathway of their KEGG reaction, so a group may be only a fragment of its pathway. Arrows are two-way because the pipeline did not curate directions.

1. D-fructose-1,6-bisphosphate D-glyceraldehyde-3-phosphate-lyase (glycerone-phosphate-forming) (MNXR2184_i), EC 4.1.2.13
   D-fructofuranose 1,6-bisphosphate(4-) ⇌ D-glyceraldehyde 3-phosphate + glycerone phosphate  (intracellular)
   Genes: Gbro_4064 or MetaCyc_GHJF_4108_MONOMER

2. D-glyceraldehyde-3-phosphate:NAD+ oxidoreductase (phosphorylating) (MNXR2549_i), EC 1.2.1.12, 1.2.1.13, 1.2.1.59
   H(+) + NADH(2-) + 3-phosphonato-D-glyceroyl phosphate(4-) ⇌ D-glyceraldehyde 3-phosphate + NAD(+) + phosphate  (intracellular)
   Genes: Gbro_2363 or MetaCyc_GHJF_2395_MONOMER

3. D-glyceraldehyde-3-phosphate aldose-ketose-isomerase (MNXR5115_i), EC 5.3.1.1
   glycerone phosphate ⇌ D-glyceraldehyde 3-phosphate  (intracellular)
   Genes: Gbro_2365 or MetaCyc_GHJF_2397_MONOMER

4. Sedoheptulose-7-phosphate:D-glyceraldehyde-3-phosphate glycolaldehyde transferase (MNXR56324_i), EC 2.2.1.1
   sedoheptulose 7-phosphate(2-) + D-glyceraldehyde 3-phosphate ⇌ D-xylulose 5-phosphate(2-) + D-ribose 5-phosphate  (intracellular)
   Genes: Gbro_2374 or MetaCyc_GHJF_2406_MONOMER

5. D-ribose-5-phosphate aldose-ketose-isomerase (MNXR55894_i), EC 5.3.1.20, 5.3.1.6
   D-ribulose 5-phosphate(2-) ⇌ D-ribose 5-phosphate  (intracellular)
   Genes: Gbro_2041 or Gbro_4221 or MetaCyc_GHJF_2068_MONOMER or MetaCyc_GHJF_4264_MONOMER

6. D-Ribulose-5-phosphate 3-epimerase (MNXR4653_i), EC 5.1.3.1
   D-xylulose 5-phosphate(2-) ⇌ D-ribulose 5-phosphate(2-)  (intracellular)
   Genes: Gbro_2352 or MetaCyc_GHJF_2384_MONOMER

7. D-Fructose 6-phosphate:D-glyceraldehyde-3-phosphate glycolaldehyde transferase (MNXR35646_i), EC 2.2.1.1
   D-xylulose 5-phosphate(2-) + D-erythrose 4-phosphate(2-) ⇌ D-glyceraldehyde 3-phosphate + beta-D-fructofuranose 6-phosphate(2-)  (intracellular)
   Genes: Gbro_2374 or MetaCyc_GHJF_2406_MONOMER

8. D-glyceraldehyde-3-phosphate:NADP+ oxidoreductase (phosphorylating) (MNXR2550_i), EC 1.2.1.13, 1.2.1.59
   H(+) + 3-phosphonato-D-glyceroyl phosphate(4-) + NADPH ⇌ NADP(+) + D-glyceraldehyde 3-phosphate + phosphate  (intracellular)
   Genes: Gbro_2363

9. (S)-malate:NADP+ oxidoreductase (MNXR3468_i), EC 1.1.1.299, 1.1.1.82
   H(+) + oxaloacetate + NADPH ⇌ NADP(+) + (S)-malate  (intracellular)
   Genes: Gbro_2783

10. (S)-malate:NAD+ oxidoreductase (MNXR3464_i), EC 1.1.1.299, 1.1.1.37, 1.1.1.38
   H(+) + NADH(2-) + oxaloacetate ⇌ NAD(+) + (S)-malate  (intracellular)
   Genes: Gbro_2783 or MetaCyc_GHJF_2811_MONOMER

11. (S)-malate:NAD+ oxidoreductase (decarboxylating) (MNXR3470_i), EC 1.1.1.38, 1.1.1.39, 1.1.1.40, 4.1.1.3
   NAD(+) + (S)-malate ⇌ NADH(2-) + CO(2) + pyruvate  (intracellular)
   Genes: Gbro_0588 or MetaCyc_GHJF_599_MONOMER

12. phosphate:oxaloacetate carboxy-lyase (adding phosphate;phosphoenolpyruvate-forming) (MNXR4381_i), EC 4.1.1.31
   H(+) + oxaloacetate + phosphate ⇌ CO(2) + H2O + phosphoenolpyruvate  (intracellular)
   Genes: Gbro_2367 or Gbro_4475

13. ATP:oxaloacetate carboxy-lyase (transphosphorylating;phosphoenolpyruvate-forming) (MNXR4383_i), EC 4.1.1.49
   CO(2) + ADP + phosphoenolpyruvate ⇌ ATP + oxaloacetate  (intracellular)
   Genes: Gbro_2367 or Gbro_4475

14. (S)-Malate:NADP+ oxidoreductase(oxaloacetate-decarboxylating) (MNXR3471_i), EC 1.1.1.38, 1.1.1.39, 1.1.1.40, 4.1.1.3
   CO(2) + pyruvate + NADPH ⇌ NADP(+) + (S)-malate  (intracellular)
   Genes: MetaCyc_GHJF_599_MONOMER

15. L-Alanine:2-oxoglutarate aminotransferase (MNXR32635_i), EC 2.6.1.2
   pyruvate + L-glutamate ⇌ 2-oxoglutarate + L-alanine zwitterion  (intracellular)
   Genes: Gbro_4338 or Gbro_2170

16. D-Fructose-1,6-bisphosphate 1-phosphohydrolase (MNXR39683_i), EC 3.1.3.11
   H2O + D-fructofuranose 1,6-bisphosphate(4-) ⇌ beta-D-fructofuranose 6-phosphate(2-) + phosphate  (intracellular)
   Genes: Gbro_1674 or Gbro_3237 or MetaCyc_GHJF_1693_MONOMER

17. Sedoheptulose 1,7-bisphosphate D-glyceraldehyde-3-phosphate-lyase (MNXR2186_i), EC 4.1.2.-, 4.1.2.13
   D-erythrose 4-phosphate(2-) + glycerone phosphate ⇌ sedoheptulose 1,7-bisphosphate(4-)  (intracellular)
   Genes: Gbro_4064

18. ATP:3-phospho-D-glycerate 1-phosphotransferase (MNXR4189_i), EC 2.7.2.3
   3-phosphonato-D-glyceroyl phosphate(4-) + ADP ⇌ 3-phospho-D-glycerate + ATP  (intracellular)
   Genes: Gbro_2364 or MetaCyc_GHJF_2396_MONOMER

Genes: Gbro_4064, MetaCyc_GHJF_4108_MONOMER, Gbro_2363, MetaCyc_GHJF_2395_MONOMER, Gbro_2365, MetaCyc_GHJF_2397_MONOMER, Gbro_1674, Gbro_3237, MetaCyc_GHJF_1693_MONOMER, Gbro_2364, MetaCyc_GHJF_2396_MONOMER, Gbro_2783, MetaCyc_GHJF_2811_MONOMER, Gbro_2374, MetaCyc_GHJF_2406_MONOMER, Gbro_2041, Gbro_4221, MetaCyc_GHJF_2068_MONOMER, MetaCyc_GHJF_4264_MONOMER, Gbro_2352, MetaCyc_GHJF_2384_MONOMER, Gbro_4338, Gbro_2170, Gbro_2367, Gbro_4475, Gbro_0588, MetaCyc_GHJF_599_MONOMER